Nucleotide Salvage Pathway in an organism or community that the file does not name
Subsystem of BC01_49 (blhansen/GEM_method_review), a genome-scale metabolic model of an organism or community that the file does not name. It holds 11 reactions and 20 genes.
The model file names no subsystems; reactions are grouped by the subsystem or pathway that their identifiers have in BiGG, VMH, KEGG or MetaCyc, so a group may be only a fragment of its pathway.

1. ADPribose diphosphatase (ADPRDP), EC 3.6.1.13
   ADP-D-ribose(2-) + H2O → AMP(2-) + 2 H+ + alpha-D-ribofuranose 5-phosphate  (cytoplasm)
   Genes: HGNC:8052

2. adenylate kinase (ADK1), EC 2.7.4.3
   AMP(2-) + ATP(4-) ⇌ 2 ADP(3-)  (cytoplasm)
   Genes: HGNC:20091 or HGNC:361 or HGNC:362 or HGNC:365

3. nucleoside-diphosphate kinase (ATP:GDP) (NDPK1), EC 2.7.4.6
   ATP(4-) + GDP(3-) ⇌ ADP(3-) + GTP(4-)  (cytoplasm)
   Genes: HGNC:20461 or HGNC:20567 or (HGNC:7849 and HGNC:7850) or HGNC:7851

4. nucleoside-diphosphate kinase (ATP:UDP) (NDPK2), EC 2.7.4.6
   ATP(4-) + UDP(3-) ⇌ ADP(3-) + UTP(4-)  (cytoplasm)
   Genes: HGNC:20461 or HGNC:20567 or (HGNC:7849 and HGNC:7850) or HGNC:7851

5. nucleoside-diphosphate kinase (ATP:dTDP) (NDPK4), EC 2.7.4.6
   ATP(4-) + dTDP(3-) ⇌ ADP(3-) + dTTP(4-)  (cytoplasm)
   Genes: HGNC:20461 or HGNC:20567 or (HGNC:7849 and HGNC:7850) or HGNC:7851

6. Nucleoside-diphosphate kinase (ATP:dUDP) (NDPK6), EC 2.7.4.6
   ATP(4-) + dUDP(3-) ⇌ ADP(3-) + dUTP  (cytoplasm)
   Genes: HGNC:20461 or HGNC:20567 or (HGNC:7849 and HGNC:7850) or HGNC:7851

7. UMP kinase (UMPK), EC 2.7.4.14, 2.7.4.22, 2.7.4.4
   ATP(4-) + UMP(2-) ⇌ ADP(3-) + UDP(3-)  (cytoplasm)
   Genes: HGNC:18170

8. 5-nucleotidase (AMP) (NTD7), EC 3.1.3.5
   AMP(2-) + H2O → adenosine + phosphate  (cytoplasm)
   Genes: HGNC:17144 or HGNC:17818 or HGNC:17820 or HGNC:8022

9. adenine phosphoribosyltransferase (ADPT), EC 2.4.2.7, 2.4.2.8
   adenine + 5-O-phosphonato-alpha-D-ribofuranosyl diphosphate(5-) → AMP(2-) + diphosphate(3-)  (cytoplasm)
   Genes: HGNC:626

10. cytidine deaminase (CYTD), EC 3.5.4.5
   cytidine + H2O + H+ → ammonium + uridine  (cytoplasm)
   Genes: HGNC:1712 or HGNC:13203

11. pyrimidine-nucleoside phosphorylase (uracil) (PYNP2r), EC 2.4.2.2, 2.4.2.3
   phosphate + uridine ⇌ alpha-D-ribose 1-phosphate(2-) + uracil  (cytoplasm)
   Genes: HGNC:12576 or HGNC:23061